Drug metabolism in Mus musculus (part 3 of 9)
Subsystem of Mus musculus (SchroederLabWSU/ecMMU1868-TPS), a genome-scale metabolic model of Mus musculus. It holds 1421 reactions and 65 genes.

- 6-epipravastatin [cytoplasm] -> 6-epipravastatin [extracellular]. 6-epi-pravastatin exit into portal blood, no gene assigned.
- 6-epipravastatin [cytoplasm] + Bicarbonate [extracellular] -> 6-epipravastatin [extracellular] + Bicarbonate [cytoplasm]. Uptake of 6-epi-pravastatin by hepatocytes (reversible), encoded by Slco2b1.
- atorvastatin-acid [extracellular] + Bicarbonate [cytoplasm] -> atorvastatin-acid [cytoplasm] + Bicarbonate [extracellular]. Uptake of atorvastatin by enterocytes, encoded by Slco2b1.
- atorvastatin-acid [cytoplasm] + Proton [cytoplasm] -> atorvastatin-acid [extracellular] + Proton [extracellular]. Uptake of atorvastatin by enterocytes by MCT1 (reversible), encoded by Slc16a1.
- atorvastatin-acid [extracellular] + Proton [extracellular] -> atorvastatin-acid [cytoplasm] + Proton [cytoplasm]. Uptake of atorvastatin by enterocytes by MCT1, encoded by Slc16a1.
- atorvastatin-acid [cytoplasm] + Bicarbonate [extracellular] -> atorvastatin-acid [extracellular] + Bicarbonate [cytoplasm]. Uptake of atorvastatin by enterocytes (reversible), encoded by Slco2b1.
- atorvastatin-acid [extracellular] -> atorvastatin-acid [cytoplasm]. Passive diffusion of atorvastatin into enterocytes, no gene assigned.
- atorvastatin-acid [cytoplasm] -> atorvastatin-acid [endoplasmic_reticulum]. ATVACIDitr, no gene assigned.
- atorvastatin-acid + Proton + Nicotinamide Adenine Dinucleotide Phosphate - Reduced + Oxygen -> 2-hydroxy-atorvastatin-acid / ortho-hydroxy-atorvastatin acid + Water + Nicotinamide Adenine Dinucleotide Phosphate in the endoplasmic_reticulum. Oxidation of atorvastatin acid to 2-hydroxy-atorvastatin-acid in hepatocytes, encoded by Cyp2c38.
- atorvastatin-acid + Proton + Nicotinamide Adenine Dinucleotide Phosphate - Reduced + Oxygen -> 2-hydroxy-atorvastatin-acid / ortho-hydroxy-atorvastatin acid + Water + Nicotinamide Adenine Dinucleotide Phosphate in the endoplasmic_reticulum. Oxidation of atorvastatin acid to 2-hydroxy-atorvastatin-acid in hepatocytes, encoded by Cyp2c29.
- atorvastatin-acid + Proton + Nicotinamide Adenine Dinucleotide Phosphate - Reduced + Oxygen -> 2-hydroxy-atorvastatin-acid / ortho-hydroxy-atorvastatin acid + Water + Nicotinamide Adenine Dinucleotide Phosphate in the endoplasmic_reticulum. Oxidation of atorvastatin acid to 2-hydroxy-atorvastatin-acid in hepatocytes, encoded by Cyp2c39.
- atorvastatin-acid + Proton + Nicotinamide Adenine Dinucleotide Phosphate - Reduced + Oxygen -> 2-hydroxy-atorvastatin-acid / ortho-hydroxy-atorvastatin acid + Water + Nicotinamide Adenine Dinucleotide Phosphate in the endoplasmic_reticulum. Oxidation of atorvastatin acid to 2-hydroxy-atorvastatin-acid in hepatocytes, encoded by Cyp3a13.
- atorvastatin-acid + Proton + Nicotinamide Adenine Dinucleotide Phosphate - Reduced + Oxygen -> 2-hydroxy-atorvastatin-acid / ortho-hydroxy-atorvastatin acid + Water + Nicotinamide Adenine Dinucleotide Phosphate in the endoplasmic_reticulum. Oxidation of atorvastatin acid to 2-hydroxy-atorvastatin-acid in hepatocytes, encoded by Cyp3a16.
- atorvastatin-acid + Proton + Nicotinamide Adenine Dinucleotide Phosphate - Reduced + Oxygen -> 2-hydroxy-atorvastatin-acid / ortho-hydroxy-atorvastatin acid + Water + Nicotinamide Adenine Dinucleotide Phosphate in the endoplasmic_reticulum. Oxidation of atorvastatin acid to 2-hydroxy-atorvastatin-acid in hepatocytes, encoded by Cyp3a44.
- atorvastatin-acid + Proton + Nicotinamide Adenine Dinucleotide Phosphate - Reduced + Oxygen -> 2-hydroxy-atorvastatin-acid / ortho-hydroxy-atorvastatin acid + Water + Nicotinamide Adenine Dinucleotide Phosphate in the endoplasmic_reticulum. Oxidation of atorvastatin acid to 2-hydroxy-atorvastatin-acid in hepatocytes, encoded by Cyp3a11.
- atorvastatin-acid + Proton + Nicotinamide Adenine Dinucleotide Phosphate - Reduced + Oxygen -> 2-hydroxy-atorvastatin-acid / ortho-hydroxy-atorvastatin acid + Water + Nicotinamide Adenine Dinucleotide Phosphate in the endoplasmic_reticulum. Oxidation of atorvastatin acid to 2-hydroxy-atorvastatin-acid in hepatocytes, encoded by Cyp3a59.
- atorvastatin-acid + Proton + Nicotinamide Adenine Dinucleotide Phosphate - Reduced + Oxygen -> 2-hydroxy-atorvastatin-acid / ortho-hydroxy-atorvastatin acid + Water + Nicotinamide Adenine Dinucleotide Phosphate in the endoplasmic_reticulum. Oxidation of atorvastatin acid to 2-hydroxy-atorvastatin-acid in hepatocytes, encoded by Cyp3a57.
- atorvastatin-acid + Proton + Nicotinamide Adenine Dinucleotide Phosphate - Reduced + Oxygen -> 2-hydroxy-atorvastatin-acid / ortho-hydroxy-atorvastatin acid + Water + Nicotinamide Adenine Dinucleotide Phosphate in the endoplasmic_reticulum. Oxidation of atorvastatin acid to 2-hydroxy-atorvastatin-acid in hepatocytes, encoded by Cyp3a41b.
- atorvastatin-acid + Proton + Nicotinamide Adenine Dinucleotide Phosphate - Reduced + Oxygen -> 2-hydroxy-atorvastatin-acid / ortho-hydroxy-atorvastatin acid + Water + Nicotinamide Adenine Dinucleotide Phosphate in the endoplasmic_reticulum. Oxidation of atorvastatin acid to 2-hydroxy-atorvastatin-acid in hepatocytes, encoded by Cyp3a41a.
- atorvastatin-acid + Proton + Nicotinamide Adenine Dinucleotide Phosphate - Reduced + Oxygen -> 4-hydroxy-atorvastatin-acid / para-hydroxy-atorvastatin acid + Water + Nicotinamide Adenine Dinucleotide Phosphate in the endoplasmic_reticulum. Oxidation of atorvastatin acid to 4-hydroxy-atorvastatin-acid in hepatocytes, encoded by Cyp3a25.
- atorvastatin-acid + Proton + Nicotinamide Adenine Dinucleotide Phosphate - Reduced + Oxygen -> 4-hydroxy-atorvastatin-acid / para-hydroxy-atorvastatin acid + Water + Nicotinamide Adenine Dinucleotide Phosphate in the endoplasmic_reticulum. Oxidation of atorvastatin acid to 4-hydroxy-atorvastatin-acid in hepatocytes, encoded by Cyp2c38.
- atorvastatin-acid + Proton + Nicotinamide Adenine Dinucleotide Phosphate - Reduced + Oxygen -> 4-hydroxy-atorvastatin-acid / para-hydroxy-atorvastatin acid + Water + Nicotinamide Adenine Dinucleotide Phosphate in the endoplasmic_reticulum. Oxidation of atorvastatin acid to 4-hydroxy-atorvastatin-acid in hepatocytes, encoded by Cyp2c29.
- atorvastatin-acid + Proton + Nicotinamide Adenine Dinucleotide Phosphate - Reduced + Oxygen -> 4-hydroxy-atorvastatin-acid / para-hydroxy-atorvastatin acid + Water + Nicotinamide Adenine Dinucleotide Phosphate in the endoplasmic_reticulum. Oxidation of atorvastatin acid to 4-hydroxy-atorvastatin-acid in hepatocytes, encoded by Cyp2c39.
- atorvastatin-acid + Proton + Nicotinamide Adenine Dinucleotide Phosphate - Reduced + Oxygen -> 4-hydroxy-atorvastatin-acid / para-hydroxy-atorvastatin acid + Water + Nicotinamide Adenine Dinucleotide Phosphate in the endoplasmic_reticulum. Oxidation of atorvastatin acid to 4-hydroxy-atorvastatin-acid in hepatocytes, encoded by Cyp3a13.
- atorvastatin-acid + Proton + Nicotinamide Adenine Dinucleotide Phosphate - Reduced + Oxygen -> 4-hydroxy-atorvastatin-acid / para-hydroxy-atorvastatin acid + Water + Nicotinamide Adenine Dinucleotide Phosphate in the endoplasmic_reticulum. Oxidation of atorvastatin acid to 4-hydroxy-atorvastatin-acid in hepatocytes, encoded by Cyp3a16.
- atorvastatin-acid + Proton + Nicotinamide Adenine Dinucleotide Phosphate - Reduced + Oxygen -> 4-hydroxy-atorvastatin-acid / para-hydroxy-atorvastatin acid + Water + Nicotinamide Adenine Dinucleotide Phosphate in the endoplasmic_reticulum. Oxidation of atorvastatin acid to 4-hydroxy-atorvastatin-acid in hepatocytes, encoded by Cyp3a44.
- atorvastatin-acid + Proton + Nicotinamide Adenine Dinucleotide Phosphate - Reduced + Oxygen -> 4-hydroxy-atorvastatin-acid / para-hydroxy-atorvastatin acid + Water + Nicotinamide Adenine Dinucleotide Phosphate in the endoplasmic_reticulum. Oxidation of atorvastatin acid to 4-hydroxy-atorvastatin-acid in hepatocytes, encoded by Cyp3a11.
- atorvastatin-acid + Proton + Nicotinamide Adenine Dinucleotide Phosphate - Reduced + Oxygen -> 4-hydroxy-atorvastatin-acid / para-hydroxy-atorvastatin acid + Water + Nicotinamide Adenine Dinucleotide Phosphate in the endoplasmic_reticulum. Oxidation of atorvastatin acid to 4-hydroxy-atorvastatin-acid in hepatocytes, encoded by Cyp3a59.
- atorvastatin-acid + Proton + Nicotinamide Adenine Dinucleotide Phosphate - Reduced + Oxygen -> 4-hydroxy-atorvastatin-acid / para-hydroxy-atorvastatin acid + Water + Nicotinamide Adenine Dinucleotide Phosphate in the endoplasmic_reticulum. Oxidation of atorvastatin acid to 4-hydroxy-atorvastatin-acid in hepatocytes, encoded by Cyp3a57.
- atorvastatin-acid + Proton + Nicotinamide Adenine Dinucleotide Phosphate - Reduced + Oxygen -> 4-hydroxy-atorvastatin-acid / para-hydroxy-atorvastatin acid + Water + Nicotinamide Adenine Dinucleotide Phosphate in the endoplasmic_reticulum. Oxidation of atorvastatin acid to 4-hydroxy-atorvastatin-acid in hepatocytes, encoded by Cyp3a41b.
- atorvastatin-acid + Proton + Nicotinamide Adenine Dinucleotide Phosphate - Reduced + Oxygen -> 4-hydroxy-atorvastatin-acid / para-hydroxy-atorvastatin acid + Water + Nicotinamide Adenine Dinucleotide Phosphate in the endoplasmic_reticulum. Oxidation of atorvastatin acid to 4-hydroxy-atorvastatin-acid in hepatocytes, encoded by Cyp3a41a.
- atorvastatin-acid [endoplasmic_reticulum] -> atorvastatin-acid [cytoplasm]. ATVACIDitr (reversible), no gene assigned.
- atorvastatin-acid [cytoplasm] -> atorvastatin-acid [extracellular]. Passive diffusion of atorvastatin into enterocytes (reversible), no gene assigned.
- Adenosine Triphosphate [cytoplasm] + atorvastatin-acid [cytoplasm] + Water [cytoplasm] -> Adenosine Diphosphate [cytoplasm] + atorvastatin-acid [extracellular] + Proton [cytoplasm] + Orthophosphate [cytoplasm]. Efflux of atorvastatin acid by P-gp from the enterocytes into lumen, encoded by Abcb1b.
- Adenosine Triphosphate + atorvastatin-acid -> Adenosine Monophosphate + atorvastatin-lactone + Diphosphate in the cytoplasm. Lactonization of atorvastatin in hepatocytes, no gene assigned.
- atorvastatin-lactone + Water -> atorvastatin-acid + Proton in the cytoplasm. Conversion of lactone to acid form of atorvastatin in hepatocytes, encoded by Pon3.
- atorvastatin-lactone [cytoplasm] + Bicarbonate [extracellular] -> atorvastatin-lactone [extracellular] + Bicarbonate [cytoplasm]. Uptake of atorvastatin-lactone into hepatocytes (reversible), encoded by Slco2b1.
- atorvastatin-lactone [extracellular] + Bicarbonate [cytoplasm] -> atorvastatin-lactone [cytoplasm] + Bicarbonate [extracellular]. Uptake of atorvastatin-lactone into hepatocytes, encoded by Slco2b1.
- atorvastatin-lactone [cytoplasm] -> atorvastatin-lactone [endoplasmic_reticulum]. ATVLACitr, no gene assigned.
- atorvastatin-lactone + Proton + Nicotinamide Adenine Dinucleotide Phosphate - Reduced + Oxygen -> 2-hydroxy-atorvastatin-lactone / ortho-hydroxy-atorvastatin lactone + Water + Nicotinamide Adenine Dinucleotide Phosphate in the endoplasmic_reticulum. Oxidation of atorvastatin lactone to 2-hydroxy-atorvastatin-lactone in hepatocytes, encoded by Cyp3a25.
- 2-hydroxy-atorvastatin-lactone / ortho-hydroxy-atorvastatin lactone + Uridine-5'-Diphosphate-Glucuronate -> 2-hydroxy-atorvastatin-lactone-glucuronide + Proton + Uridine Diphosphate in the endoplasmic_reticulum. Glucuronidation of 2-hydroxy-atorvastatin-lactone in hepatocytes, encoded by Ugt1a2.
- 2-hydroxy-atorvastatin-lactone-glucuronide [endoplasmic_reticulum] -> 2-hydroxy-atorvastatin-lactone-glucuronide [cytoplasm]. 2HATVLACGLUCitr, no gene assigned.
- 2-hydroxy-atorvastatin-lactone-glucuronide [cytoplasm] -> 2-hydroxy-atorvastatin-lactone-glucuronide [endoplasmic_reticulum]. 2HATVLACGLUCitr (reversible), no gene assigned.
- 2-hydroxy-atorvastatin-lactone-glucuronide [cytoplasm] + Adenosine Triphosphate [cytoplasm] + Water [cytoplasm] -> 2-hydroxy-atorvastatin-lactone-glucuronide [extracellular] + Adenosine Diphosphate [cytoplasm] + Proton [cytoplasm] + Orthophosphate [cytoplasm]. Efflux of 2-hydroxy-atorvastatin-lactone-glucuronide into bile, encoded by Abcc2.
- 2-hydroxy-atorvastatin-lactone-glucuronide [cytoplasm] + Adenosine Triphosphate [cytoplasm] + Water [cytoplasm] -> 2-hydroxy-atorvastatin-lactone-glucuronide [extracellular] + Adenosine Diphosphate [cytoplasm] + Proton [cytoplasm] + Orthophosphate [cytoplasm]. Efflux of 2-hydroxy-atorvastatin-lactone-glucuronide into bile, encoded by Abcb1b.
- 2-hydroxy-atorvastatin-lactone / ortho-hydroxy-atorvastatin lactone + Uridine-5'-Diphosphate-Glucuronate -> 2-hydroxy-atorvastatin-lactone-glucuronide + Proton + Uridine Diphosphate in the endoplasmic_reticulum. Glucuronidation of 2-hydroxy-atorvastatin-lactone in hepatocytes, encoded by Ugt1a5.
- atorvastatin-lactone + Proton + Nicotinamide Adenine Dinucleotide Phosphate - Reduced + Oxygen -> 2-hydroxy-atorvastatin-lactone / ortho-hydroxy-atorvastatin lactone + Water + Nicotinamide Adenine Dinucleotide Phosphate in the endoplasmic_reticulum. Oxidation of atorvastatin lactone to 2-hydroxy-atorvastatin-lactone in hepatocytes, encoded by Cyp3a13.
- atorvastatin-lactone + Proton + Nicotinamide Adenine Dinucleotide Phosphate - Reduced + Oxygen -> 2-hydroxy-atorvastatin-lactone / ortho-hydroxy-atorvastatin lactone + Water + Nicotinamide Adenine Dinucleotide Phosphate in the endoplasmic_reticulum. Oxidation of atorvastatin lactone to 2-hydroxy-atorvastatin-lactone in hepatocytes, encoded by Cyp3a16.
- atorvastatin-lactone + Proton + Nicotinamide Adenine Dinucleotide Phosphate - Reduced + Oxygen -> 2-hydroxy-atorvastatin-lactone / ortho-hydroxy-atorvastatin lactone + Water + Nicotinamide Adenine Dinucleotide Phosphate in the endoplasmic_reticulum. Oxidation of atorvastatin lactone to 2-hydroxy-atorvastatin-lactone in hepatocytes, encoded by Cyp3a44.
- atorvastatin-lactone + Proton + Nicotinamide Adenine Dinucleotide Phosphate - Reduced + Oxygen -> 2-hydroxy-atorvastatin-lactone / ortho-hydroxy-atorvastatin lactone + Water + Nicotinamide Adenine Dinucleotide Phosphate in the endoplasmic_reticulum. Oxidation of atorvastatin lactone to 2-hydroxy-atorvastatin-lactone in hepatocytes, encoded by Cyp3a11.
- atorvastatin-lactone + Proton + Nicotinamide Adenine Dinucleotide Phosphate - Reduced + Oxygen -> 2-hydroxy-atorvastatin-lactone / ortho-hydroxy-atorvastatin lactone + Water + Nicotinamide Adenine Dinucleotide Phosphate in the endoplasmic_reticulum. Oxidation of atorvastatin lactone to 2-hydroxy-atorvastatin-lactone in hepatocytes, encoded by Cyp3a59.
- atorvastatin-lactone + Proton + Nicotinamide Adenine Dinucleotide Phosphate - Reduced + Oxygen -> 2-hydroxy-atorvastatin-lactone / ortho-hydroxy-atorvastatin lactone + Water + Nicotinamide Adenine Dinucleotide Phosphate in the endoplasmic_reticulum. Oxidation of atorvastatin lactone to 2-hydroxy-atorvastatin-lactone in hepatocytes, encoded by Cyp3a57.
- atorvastatin-lactone + Proton + Nicotinamide Adenine Dinucleotide Phosphate - Reduced + Oxygen -> 2-hydroxy-atorvastatin-lactone / ortho-hydroxy-atorvastatin lactone + Water + Nicotinamide Adenine Dinucleotide Phosphate in the endoplasmic_reticulum. Oxidation of atorvastatin lactone to 2-hydroxy-atorvastatin-lactone in hepatocytes, encoded by Cyp3a41b.
- atorvastatin-lactone + Proton + Nicotinamide Adenine Dinucleotide Phosphate - Reduced + Oxygen -> 2-hydroxy-atorvastatin-lactone / ortho-hydroxy-atorvastatin lactone + Water + Nicotinamide Adenine Dinucleotide Phosphate in the endoplasmic_reticulum. Oxidation of atorvastatin lactone to 2-hydroxy-atorvastatin-lactone in hepatocytes, encoded by Cyp3a41a.
- atorvastatin-lactone + Proton + Nicotinamide Adenine Dinucleotide Phosphate - Reduced + Oxygen -> 4-hydroxy-atorvastatin-lactone / para-hydroxy-atorvastatin lactone + Water + Nicotinamide Adenine Dinucleotide Phosphate in the endoplasmic_reticulum. Oxidation of atorvastatin lactone to 4-hydroxy-atorvastatin-lactone in hepatocytes, encoded by Cyp3a25.
- atorvastatin-lactone + Proton + Nicotinamide Adenine Dinucleotide Phosphate - Reduced + Oxygen -> 4-hydroxy-atorvastatin-lactone / para-hydroxy-atorvastatin lactone + Water + Nicotinamide Adenine Dinucleotide Phosphate in the endoplasmic_reticulum. Oxidation of atorvastatin lactone to 4-hydroxy-atorvastatin-lactone in hepatocytes, encoded by Cyp3a13.
- atorvastatin-lactone + Proton + Nicotinamide Adenine Dinucleotide Phosphate - Reduced + Oxygen -> 4-hydroxy-atorvastatin-lactone / para-hydroxy-atorvastatin lactone + Water + Nicotinamide Adenine Dinucleotide Phosphate in the endoplasmic_reticulum. Oxidation of atorvastatin lactone to 4-hydroxy-atorvastatin-lactone in hepatocytes, encoded by Cyp3a16.
- atorvastatin-lactone + Proton + Nicotinamide Adenine Dinucleotide Phosphate - Reduced + Oxygen -> 4-hydroxy-atorvastatin-lactone / para-hydroxy-atorvastatin lactone + Water + Nicotinamide Adenine Dinucleotide Phosphate in the endoplasmic_reticulum. Oxidation of atorvastatin lactone to 4-hydroxy-atorvastatin-lactone in hepatocytes, encoded by Cyp3a44.
- atorvastatin-lactone + Proton + Nicotinamide Adenine Dinucleotide Phosphate - Reduced + Oxygen -> 4-hydroxy-atorvastatin-lactone / para-hydroxy-atorvastatin lactone + Water + Nicotinamide Adenine Dinucleotide Phosphate in the endoplasmic_reticulum. Oxidation of atorvastatin lactone to 4-hydroxy-atorvastatin-lactone in hepatocytes, encoded by Cyp3a11.
- atorvastatin-lactone + Proton + Nicotinamide Adenine Dinucleotide Phosphate - Reduced + Oxygen -> 4-hydroxy-atorvastatin-lactone / para-hydroxy-atorvastatin lactone + Water + Nicotinamide Adenine Dinucleotide Phosphate in the endoplasmic_reticulum. Oxidation of atorvastatin lactone to 4-hydroxy-atorvastatin-lactone in hepatocytes, encoded by Cyp3a59.
- atorvastatin-lactone + Proton + Nicotinamide Adenine Dinucleotide Phosphate - Reduced + Oxygen -> 4-hydroxy-atorvastatin-lactone / para-hydroxy-atorvastatin lactone + Water + Nicotinamide Adenine Dinucleotide Phosphate in the endoplasmic_reticulum. Oxidation of atorvastatin lactone to 4-hydroxy-atorvastatin-lactone in hepatocytes, encoded by Cyp3a57.
- atorvastatin-lactone + Proton + Nicotinamide Adenine Dinucleotide Phosphate - Reduced + Oxygen -> 4-hydroxy-atorvastatin-lactone / para-hydroxy-atorvastatin lactone + Water + Nicotinamide Adenine Dinucleotide Phosphate in the endoplasmic_reticulum. Oxidation of atorvastatin lactone to 4-hydroxy-atorvastatin-lactone in hepatocytes, encoded by Cyp3a41b.
- atorvastatin-lactone + Proton + Nicotinamide Adenine Dinucleotide Phosphate - Reduced + Oxygen -> 4-hydroxy-atorvastatin-lactone / para-hydroxy-atorvastatin lactone + Water + Nicotinamide Adenine Dinucleotide Phosphate in the endoplasmic_reticulum. Oxidation of atorvastatin lactone to 4-hydroxy-atorvastatin-lactone in hepatocytes, encoded by Cyp3a41a.
- atorvastatin-lactone + Uridine-5'-Diphosphate-Glucuronate -> atorvastatin-lactone-ether-glucuronide / G3 + Proton + Uridine Diphosphate in the endoplasmic_reticulum. Glucuronidation of atorvastatin lactone to atorvastain lactone ether glucuronide (G3) in hepatocytes, encoded by Ugt1a2.
- atorvastatin-lactone-ether-glucuronide / G3 + Water -> atorvastatin-lactone + D-Glucuronate in the endoplasmic_reticulum. Spontaneous conversion of atorvastain lactone ether glucuronide (G3) to atorvastatin-lactone in hepatocytes, no gene assigned.
- atorvastatin-lactone + Uridine-5'-Diphosphate-Glucuronate -> atorvastatin-lactone-ether-glucuronide / G3 + Proton + Uridine Diphosphate in the endoplasmic_reticulum. Glucuronidation of atorvastatin lactone to atorvastain lactone ether glucuronide (G3) in hepatocytes, encoded by Ugt1a5.
- atorvastatin-lactone + Uridine-5'-Diphosphate-Glucuronate -> atorvastatin-lactone-ether-glucuronide / G3 + Proton + Uridine Diphosphate in the endoplasmic_reticulum. Glucuronidation of atorvastatin lactone to atorvastain lactone ether glucuronide (G3) in hepatocytes, encoded by Ugt1a1.
- atorvastatin-lactone + Uridine-5'-Diphosphate-Glucuronate -> atorvastatin-lactone-ether-glucuronide / G3 + Proton + Uridine Diphosphate in the endoplasmic_reticulum. Glucuronidation of atorvastatin lactone to atorvastain lactone ether glucuronide (G3) in hepatocytes, encoded by Ugt1a9.
- atorvastatin-lactone + Uridine-5'-Diphosphate-Glucuronate -> atorvastatin-lactone-ether-glucuronide / G3 + Proton + Uridine Diphosphate in the endoplasmic_reticulum. Glucuronidation of atorvastatin lactone to atorvastain lactone ether glucuronide (G3) in hepatocytes, encoded by Ugt1a10.
- atorvastatin-lactone + Uridine-5'-Diphosphate-Glucuronate -> atorvastatin-lactone-ether-glucuronide / G3 + Proton + Uridine Diphosphate in the endoplasmic_reticulum. Glucuronidation of atorvastatin lactone to atorvastain lactone ether glucuronide (G3) in hepatocytes, encoded by Ugt2b35.
- atorvastatin-lactone + Uridine-5'-Diphosphate-Glucuronate -> atorvastatin-lactone-ether-glucuronide / G3 + Proton + Uridine Diphosphate in the endoplasmic_reticulum. Glucuronidation of atorvastatin lactone to atorvastain lactone ether glucuronide (G3) in hepatocytes, encoded by Ugt2b36.
- atorvastatin-lactone [endoplasmic_reticulum] -> atorvastatin-lactone [cytoplasm]. ATVLACitr (reversible), no gene assigned.
- atorvastatin-lactone [cytoplasm] -> atorvastatin-lactone [extracellular]. Passive diffusion of atorvastatin lactone into hepatocytes (reversible), no gene assigned.
- atorvastatin-lactone [extracellular] -> atorvastatin-lactone [cytoplasm]. Passive diffusion of atorvastatin lactone into hepatocytes, no gene assigned.
- Adenosine Triphosphate [cytoplasm] + atorvastatin-lactone [cytoplasm] + Water [cytoplasm] -> Adenosine Diphosphate [cytoplasm] + atorvastatin-lactone [extracellular] + Proton [cytoplasm] + Orthophosphate [cytoplasm]. Efflux of atorvastatin lactone by P-gp from the enterocytes into lumen, encoded by Abcb1b.
- cerivastatin [cytoplasm] + Bicarbonate [extracellular] -> cerivastatin [extracellular] + Bicarbonate [cytoplasm]. Cerivastatin uptake by hepatocytes (reversible), encoded by Slco2b1.
- Adenosine Triphosphate [cytoplasm] + cerivastatin [extracellular] + Water [cytoplasm] -> Adenosine Diphosphate [cytoplasm] + cerivastatin [cytoplasm] + Proton [cytoplasm] + Orthophosphate [cytoplasm]. Cerivastatin uptake by hepatocytes by active transport, no gene assigned.
- Adenosine Triphosphate [cytoplasm] + cerivastatin [cytoplasm] + Water [cytoplasm] -> Adenosine Diphosphate [cytoplasm] + cerivastatin [extracellular] + Proton [cytoplasm] + Orthophosphate [cytoplasm]. Efflux of cerivastatin by P-gp or BCRP from the enterocytes into lumen, encoded by Abcb1b.
- cerivastatin [extracellular] + Bicarbonate [cytoplasm] -> cerivastatin [cytoplasm] + Bicarbonate [extracellular]. Cerivastatin uptake by hepatocytes, encoded by Slco2b1.
- Adenosine Triphosphate [cytoplasm] + cerivastatin [cytoplasm] + Water [cytoplasm] -> Adenosine Diphosphate [cytoplasm] + cerivastatin [extracellular] + Proton [cytoplasm] + Orthophosphate [cytoplasm]. Efflux of cerivastatin by P-gp or BCRP from the enterocytes into lumen, encoded by Abcg2.
- cerivastatin [extracellular] -> cerivastatin [cytoplasm]. Cerivastatin uptake by enterocytes, no gene assigned.
- cerivastatin [cytoplasm] -> cerivastatin [endoplasmic_reticulum]. CRVSitr, no gene assigned.
- cerivastatin + Proton + Nicotinamide Adenine Dinucleotide Phosphate - Reduced + Oxygen -> cerivastatin-M23 + Water + Nicotinamide Adenine Dinucleotide Phosphate in the endoplasmic_reticulum. Hydroxylation of cerivastatin to M23 in hepatocytes, encoded by Cyp2c38.
- cerivastatin-M23 + Uridine-5'-Diphosphate-Glucuronate -> cerivastatin-M23-glucuronide + Proton + Uridine Diphosphate in the endoplasmic_reticulum. Glucuronidation of cerivastatin-M23, encoded by Ugt1a1.
- cerivastatin-M23-glucuronide + Water -> cerivastatin-M23 + D-Glucuronate in the endoplasmic_reticulum. Beta-glucuronidase of cerivastatin-M23-glucuronide to M23 form, encoded by Gusb.
- cerivastatin-M23 + Uridine-5'-Diphosphate-Glucuronate -> cerivastatin-M23-glucuronide + Proton + Uridine Diphosphate in the endoplasmic_reticulum. Glucuronidation of cerivastatin-M23, encoded by Ugt1a2.
- cerivastatin + Proton + Nicotinamide Adenine Dinucleotide Phosphate - Reduced + Oxygen -> cerivastatin-M23 + Water + Nicotinamide Adenine Dinucleotide Phosphate in the endoplasmic_reticulum. Hydroxylation of cerivastatin to M23 in hepatocytes, encoded by Cyp2c29.
- cerivastatin + Proton + Nicotinamide Adenine Dinucleotide Phosphate - Reduced + Oxygen -> cerivastatin-M23 + Water + Nicotinamide Adenine Dinucleotide Phosphate in the endoplasmic_reticulum. Hydroxylation of cerivastatin to M23 in hepatocytes, encoded by Cyp2c39.
- cerivastatin [endoplasmic_reticulum] -> cerivastatin [cytoplasm]. CRVSitr (reversible), no gene assigned.
- cerivastatin [cytoplasm] -> cerivastatin [extracellular]. Cerivastatin uptake by enterocytes (reversible), no gene assigned.
- fluvastatin [cytoplasm] + Bicarbonate [extracellular] -> fluvastatin [extracellular] + Bicarbonate [cytoplasm]. Uptake of fluvastatin by enterocytes (reversible), encoded by Slco2b1.
- fluvastatin [extracellular] -> fluvastatin [cytoplasm]. Efflux of fluvastatin from enterocytes into portal blood (reversible), no gene assigned.
- Adenosine Triphosphate + Coenzyme A + fluvastatin -> Adenosine Monophosphate + fluvastatin-CoA form + Diphosphate in the cytoplasm. FVSCOAhc, no gene assigned.
- fluvastatin-CoA form [cytoplasm] -> fluvastatin-CoA form [peroxisome]. FVSCOAitx, no gene assigned.
- fluvastatin-CoA form [peroxisome] -> fluvastatin-CoA form [cytoplasm]. FVSCOAitx (reversible), no gene assigned.
- fluvastatin [cytoplasm] -> fluvastatin [endoplasmic_reticulum]. FVSitr, no gene assigned.
- fluvastatin + Proton + Nicotinamide Adenine Dinucleotide Phosphate - Reduced + Oxygen -> 5-hydroxy-fluvastatin + Water + Nicotinamide Adenine Dinucleotide Phosphate in the endoplasmic_reticulum. Oxidation of fluvastatin to 5-hydroxy-fluvastatin in hepatocytes, encoded by Cyp2c66.
- 5-hydroxy-fluvastatin + Uridine-5'-Diphosphate-Glucuronate -> 5-hydroxy-fluvastatin-glucuronide + Proton + Uridine Diphosphate in the endoplasmic_reticulum. Glucuronidation of 5-hydroxy-fluvastatin, no gene assigned.
- 5-hydroxy-fluvastatin-glucuronide [endoplasmic_reticulum] -> 5-hydroxy-fluvastatin-glucuronide [cytoplasm]. 5OHFVSGLUitr (reversible), no gene assigned.
- 5-hydroxy-fluvastatin-glucuronide [cytoplasm] -> 5-hydroxy-fluvastatin-glucuronide [endoplasmic_reticulum]. 5OHFVSGLUitr, no gene assigned.
- 5-hydroxy-fluvastatin-glucuronide [cytoplasm] -> 5-hydroxy-fluvastatin-glucuronide [extracellular]. Exit of 5-hydroxy-fluvastatin-glucuronide into hepatic vein for excretion in urine, no gene assigned.
- 5-hydroxy-fluvastatin-glucuronide [extracellular] -> 5-hydroxy-fluvastatin-glucuronide [cytoplasm]. Exit of 5-hydroxy-fluvastatin-glucuronide into hepatic vein for excretion in urine (reversible), no gene assigned.
- 5-hydroxy-fluvastatin [endoplasmic_reticulum] -> 5-hydroxy-fluvastatin [cytoplasm]. 5OHFVSitr, no gene assigned.
- 5-hydroxy-fluvastatin [cytoplasm] -> 5-hydroxy-fluvastatin [endoplasmic_reticulum]. 5OHFVSitr (reversible), no gene assigned.
- 5-hydroxy-fluvastatin + Uridine-5'-Diphosphate-Glucuronate -> 6-hydroxy-fluvastatin-glucuronide + Proton + Uridine Diphosphate in the endoplasmic_reticulum. Glucuronidation of 6-hydroxy-fluvastatin, no gene assigned.
- 6-hydroxy-fluvastatin-glucuronide [endoplasmic_reticulum] -> 6-hydroxy-fluvastatin-glucuronide [cytoplasm]. 6OHFVSGLUitr (reversible), no gene assigned.
- 6-hydroxy-fluvastatin-glucuronide [cytoplasm] -> 6-hydroxy-fluvastatin-glucuronide [endoplasmic_reticulum]. 6OHFVSGLUitr, no gene assigned.
- 6-hydroxy-fluvastatin-glucuronide [cytoplasm] -> 6-hydroxy-fluvastatin-glucuronide [extracellular]. Exit of 6-hydroxy-fluvastatin-glucuronide into hepatic vein for excretion in urine, no gene assigned.
- 6-hydroxy-fluvastatin-glucuronide [extracellular] -> 6-hydroxy-fluvastatin-glucuronide [cytoplasm]. Exit of 6-hydroxy-fluvastatin-glucuronide into hepatic vein for excretion in urine (reversible), no gene assigned.
- 5-hydroxy-fluvastatin [cytoplasm] + Adenosine Triphosphate [cytoplasm] + Water [cytoplasm] -> 5-hydroxy-fluvastatin [extracellular] + Adenosine Diphosphate [cytoplasm] + Proton [cytoplasm] + Orthophosphate [cytoplasm]. Efflux of 5-hydroxy-fluvastatin into bile for excretion into faeces, no gene assigned.
- fluvastatin + Proton + Nicotinamide Adenine Dinucleotide Phosphate - Reduced + Oxygen -> 5-hydroxy-fluvastatin + Water + Nicotinamide Adenine Dinucleotide Phosphate in the endoplasmic_reticulum. Oxidation of fluvastatin to 5-hydroxy-fluvastatin in hepatocytes, encoded by Cyp3a41b.
- fluvastatin + Proton + Nicotinamide Adenine Dinucleotide Phosphate - Reduced + Oxygen -> 5-hydroxy-fluvastatin + Water + Nicotinamide Adenine Dinucleotide Phosphate in the endoplasmic_reticulum. Oxidation of fluvastatin to 5-hydroxy-fluvastatin in hepatocytes, encoded by Cyp2c38.
- fluvastatin + Proton + Nicotinamide Adenine Dinucleotide Phosphate - Reduced + Oxygen -> 5-hydroxy-fluvastatin + Water + Nicotinamide Adenine Dinucleotide Phosphate in the endoplasmic_reticulum. Oxidation of fluvastatin to 5-hydroxy-fluvastatin in hepatocytes, encoded by Cyp2c29.
- fluvastatin + Proton + Nicotinamide Adenine Dinucleotide Phosphate - Reduced + Oxygen -> 5-hydroxy-fluvastatin + Water + Nicotinamide Adenine Dinucleotide Phosphate in the endoplasmic_reticulum. Oxidation of fluvastatin to 5-hydroxy-fluvastatin in hepatocytes, encoded by Cyp2c39.
- fluvastatin + Proton + Nicotinamide Adenine Dinucleotide Phosphate - Reduced + Oxygen -> 5-hydroxy-fluvastatin + Water + Nicotinamide Adenine Dinucleotide Phosphate in the endoplasmic_reticulum. Oxidation of fluvastatin to 5-hydroxy-fluvastatin in hepatocytes, encoded by Cyp2d22.
- fluvastatin + Proton + Nicotinamide Adenine Dinucleotide Phosphate - Reduced + Oxygen -> 5-hydroxy-fluvastatin + Water + Nicotinamide Adenine Dinucleotide Phosphate in the endoplasmic_reticulum. Oxidation of fluvastatin to 5-hydroxy-fluvastatin in hepatocytes, encoded by Cyp2c65.
- fluvastatin + Proton + Nicotinamide Adenine Dinucleotide Phosphate - Reduced + Oxygen -> 5-hydroxy-fluvastatin + Water + Nicotinamide Adenine Dinucleotide Phosphate in the endoplasmic_reticulum. Oxidation of fluvastatin to 5-hydroxy-fluvastatin in hepatocytes, encoded by Cyp3a25.
- fluvastatin + Proton + Nicotinamide Adenine Dinucleotide Phosphate - Reduced + Oxygen -> 5-hydroxy-fluvastatin + Water + Nicotinamide Adenine Dinucleotide Phosphate in the endoplasmic_reticulum. Oxidation of fluvastatin to 5-hydroxy-fluvastatin in hepatocytes, encoded by Cyp3a13.
- fluvastatin + Proton + Nicotinamide Adenine Dinucleotide Phosphate - Reduced + Oxygen -> 5-hydroxy-fluvastatin + Water + Nicotinamide Adenine Dinucleotide Phosphate in the endoplasmic_reticulum. Oxidation of fluvastatin to 5-hydroxy-fluvastatin in hepatocytes, encoded by Cyp3a16.
- fluvastatin + Proton + Nicotinamide Adenine Dinucleotide Phosphate - Reduced + Oxygen -> 5-hydroxy-fluvastatin + Water + Nicotinamide Adenine Dinucleotide Phosphate in the endoplasmic_reticulum. Oxidation of fluvastatin to 5-hydroxy-fluvastatin in hepatocytes, encoded by Cyp3a44.
- fluvastatin + Proton + Nicotinamide Adenine Dinucleotide Phosphate - Reduced + Oxygen -> 5-hydroxy-fluvastatin + Water + Nicotinamide Adenine Dinucleotide Phosphate in the endoplasmic_reticulum. Oxidation of fluvastatin to 5-hydroxy-fluvastatin in hepatocytes, encoded by Cyp3a11.
- fluvastatin + Proton + Nicotinamide Adenine Dinucleotide Phosphate - Reduced + Oxygen -> 5-hydroxy-fluvastatin + Water + Nicotinamide Adenine Dinucleotide Phosphate in the endoplasmic_reticulum. Oxidation of fluvastatin to 5-hydroxy-fluvastatin in hepatocytes, encoded by Cyp3a59.
- fluvastatin + Proton + Nicotinamide Adenine Dinucleotide Phosphate - Reduced + Oxygen -> 5-hydroxy-fluvastatin + Water + Nicotinamide Adenine Dinucleotide Phosphate in the endoplasmic_reticulum. Oxidation of fluvastatin to 5-hydroxy-fluvastatin in hepatocytes, encoded by Cyp3a57.
- fluvastatin + Proton + Nicotinamide Adenine Dinucleotide Phosphate - Reduced + Oxygen -> 6-hydroxy-fluvastatin + Water + Nicotinamide Adenine Dinucleotide Phosphate in the endoplasmic_reticulum. Oxidation of fluvastatin to 6-hydroxy-fluvastatin in hepatocytes, encoded by Cyp2c66.
- 6-hydroxy-fluvastatin [endoplasmic_reticulum] -> 6-hydroxy-fluvastatin [cytoplasm]. 6OHFVSitr (reversible), no gene assigned.
- 6-hydroxy-fluvastatin [cytoplasm] -> 6-hydroxy-fluvastatin [endoplasmic_reticulum]. 6OHFVSitr, no gene assigned.
- 6-hydroxy-fluvastatin [cytoplasm] + Adenosine Triphosphate [cytoplasm] + Water [cytoplasm] -> 6-hydroxy-fluvastatin [extracellular] + Adenosine Diphosphate [cytoplasm] + Proton [cytoplasm] + Orthophosphate [cytoplasm]. Efflux of 6-hydroxy-fluvastatin into bile for excretion into faeces, no gene assigned.
- fluvastatin + Proton + Nicotinamide Adenine Dinucleotide Phosphate - Reduced + Oxygen -> 6-hydroxy-fluvastatin + Water + Nicotinamide Adenine Dinucleotide Phosphate in the endoplasmic_reticulum. Oxidation of fluvastatin to 6-hydroxy-fluvastatin in hepatocytes, encoded by Cyp2c65.
- fluvastatin + Uridine-5'-Diphosphate-Glucuronate -> fluvstatin-glucuronide + Proton + Uridine Diphosphate in the endoplasmic_reticulum. Glucuronidation of fluvastatin, no gene assigned.
- fluvstatin-glucuronide -> D-Glucuronate + trans-lactone-fluvastatin in the endoplasmic_reticulum. Spontaneous conversion of glucuronide to trans-lactone-fluvastatin in hepatocytes, no gene assigned.
- Water + trans-lactone-fluvastatin -> fluvastatin in the endoplasmic_reticulum. Hydrolysis of lactone to fluvastatin in hepatocytes, no gene assigned.
- fluvastatin [endoplasmic_reticulum] -> fluvastatin [cytoplasm]. FVSitr (reversible), no gene assigned.
- fluvastatin [cytoplasm] -> fluvastatin [peroxisome]. FVSitx, no gene assigned.
- Coenzyme A + fluvastatin + Water + Nicotinamide Adenine Dinucleotide -> Acetyl Coenzyme A + deoxy-fluvastatin-dinor + Hydrogen Peroxide + Proton + Nicotinamide Adenine Dinucleotide - Reduced in the peroxisome. Formation of deoxy-fluvastatin-dinor, encoded by Acox1.
- deoxy-fluvastatin-dinor [peroxisome] -> deoxy-fluvastatin-dinor [cytoplasm]. DEOXFVSitx (reversible), no gene assigned.
- deoxy-fluvastatin-dinor [cytoplasm] -> deoxy-fluvastatin-dinor [peroxisome]. DEOXFVSitx, no gene assigned.
- deoxy-fluvastatin-dinor [cytoplasm] -> deoxy-fluvastatin-dinor [extracellular]. Exit of deoxy-fluvastatin-dinor into hepatic vein for excretion in urine, no gene assigned.
- deoxy-fluvastatin-dinor [extracellular] -> deoxy-fluvastatin-dinor [cytoplasm]. Exit of deoxy-fluvastatin-dinor into hepatic vein for excretion in urine (reversible), no gene assigned.
- Coenzyme A + fluvastatin + Water + Nicotinamide Adenine Dinucleotide -> Acetyl Coenzyme A + deoxy-fluvastatin-dinor + Hydrogen Peroxide + Proton + Nicotinamide Adenine Dinucleotide - Reduced in the peroxisome. Formation of deoxy-fluvastatin-dinor, encoded by Ehhadh.
- Coenzyme A + fluvastatin + Water + Nicotinamide Adenine Dinucleotide -> Acetyl Coenzyme A + deoxy-fluvastatin-dinor + Hydrogen Peroxide + Proton + Nicotinamide Adenine Dinucleotide - Reduced in the peroxisome. Formation of deoxy-fluvastatin-dinor, encoded by Hsd17b4.
- Coenzyme A + fluvastatin + Water + Nicotinamide Adenine Dinucleotide -> Acetyl Coenzyme A + deoxy-fluvastatin-dinor + Hydrogen Peroxide + Proton + Nicotinamide Adenine Dinucleotide - Reduced in the peroxisome. Formation of deoxy-fluvastatin-dinor, encoded by Acaa1b.
- fluvastatin [peroxisome] -> fluvastatin [cytoplasm]. FVSitx (reversible), no gene assigned.
- Adenosine Triphosphate [cytoplasm] + fluvastatin [cytoplasm] + Water [cytoplasm] -> Adenosine Diphosphate [cytoplasm] + fluvastatin [extracellular] + Proton [cytoplasm] + Orthophosphate [cytoplasm]. Efflux of fluvastatin into bile for excretion into faeces, no gene assigned.
- fluvastatin [extracellular] + Bicarbonate [cytoplasm] -> fluvastatin [cytoplasm] + Bicarbonate [extracellular]. Uptake of fluvastatin by enterocytes, encoded by Slco2b1.
- fluvastatin [cytoplasm] -> fluvastatin [extracellular]. Efflux of fluvastatin from enterocytes into portal blood, no gene assigned.
- fluvastatin -> threo-isomer of fluvastain in the cytoplasm. Threo isomer formation of fluvastatin, no gene assigned.
- threo-isomer of fluvastain [cytoplasm] -> threo-isomer of fluvastain [extracellular]. Exit of threo-isomer of fluvastain into hepatic vein for excretion in urine, no gene assigned.